AGORA 1.03 Aeromonas media WS: Exchange/demand reaction
Organism: Aeromonas media WS
166 reactions and 104 genes.

1. Demand for ATP, Cytosolic (DM_atp_c_)
   ATP + H2O -> ADP + H+ + phosphate  (cytosol)

2. DNA replication (dreplication)
   -> DNA replication  (cytosol)
   Genes: g.239700.CDS.653 and g.239700.CDS.654 and g.239700.CDS.4034 and g.239700.CDS.1750 and unknown gene and g.239700.CDS.2851 and (g.239700.CDS.2269 or g.239700.CDS.2072) and g.239700.CDS.2683 and g.239700.CDS.3905 and g.239700.CDS.2591 and g.239700.CDS.1240 and unknown gene and g.239700.CDS.437 and g.239700.CDS.1601 and unknown gene and g.239700.CDS.472 and g.239700.CDS.2907 and g.239700.CDS.348 and unknown gene and g.239700.CDS.1865 and g.239700.CDS.848 and (g.239700.CDS.3283 or g.239700.CDS.2432 or g.239700.CDS.2746) and g.239700.CDS.1729

3. Protein biosynthesis (pbiosynthesis)
   -> Protein biosynthesis  (cytosol)
   Genes: unknown gene and g.239700.CDS.3760 and g.239700.CDS.355 and g.239700.CDS.3801 and g.239700.CDS.3682 and g.239700.CDS.3670 and g.239700.CDS.3480 and (g.239700.CDS.2371 or g.239700.CDS.1388) and g.239700.CDS.2736 and g.239700.CDS.229 and g.239700.CDS.3500 and g.239700.CDS.1206 and g.239700.CDS.1039 and g.239700.CDS.598 and g.239700.CDS.832 and g.239700.CDS.3558 and g.239700.CDS.1714 and g.239700.CDS.3528 and g.239700.CDS.3268 and g.239700.CDS.2893 and (g.239700.CDS.2901 or g.239700.CDS.3010) and g.239700.CDS.3641 and g.239700.CDS.702 and g.239700.CDS.287 and unknown gene and g.239700.CDS.4134 and g.239700.CDS.3474 and g.239700.CDS.1604 and g.239700.CDS.3805 and unknown genes and g.239700.CDS.465 and unknown gene and g.239700.CDS.3854 and g.239700.CDS.1127 and g.239700.CDS.1198 and g.239700.CDS.2908 and g.239700.CDS.1511 and g.239700.CDS.97 and g.239700.CDS.2648 and g.239700.CDS.2918 and g.239700.CDS.757 and g.239700.CDS.3322 and g.239700.CDS.3591 and g.239700.CDS.3662 and g.239700.CDS.3584 and g.239700.CDS.2630 and g.239700.CDS.2420 and g.239700.CDS.913 and g.239700.CDS.4078 and g.239700.CDS.384 and g.239700.CDS.471 and g.239700.CDS.2069 and g.239700.CDS.2838 and g.239700.CDS.1282 and g.239700.CDS.3137 and g.239700.CDS.3751 and g.239700.CDS.4032 and g.239700.CDS.3880 and g.239700.CDS.3139 and (g.239700.CDS.3230 or g.239700.CDS.2320) and g.239700.CDS.1512 and g.239700.CDS.3828 and unknown gene and g.239700.CDS.1018 and (g.239700.CDS.22 or g.239700.CDS.1869) and g.239700.CDS.1096 and g.239700.CDS.1752 and g.239700.CDS.3254 and g.239700.CDS.529 and unknown genes and g.239700.CDS.3455 and g.239700.CDS.16 and g.239700.CDS.3634 and g.239700.CDS.3393 and g.239700.CDS.3625

4. RNA transcription (rtranscription)
   -> RNA transcription  (cytosol)
   Genes: unknown genes and g.239700.CDS.2911 and g.239700.CDS.605 and g.239700.CDS.813 and unknown gene and g.239700.CDS.3160 and g.239700.CDS.1934 and g.239700.CDS.1827 and g.239700.CDS.3781 and g.239700.CDS.134 and g.239700.CDS.2549

Boundary reactions, cytosol, leaves the system: 5-deoxyribose; 5-Methylthio-D-ribose; 5-Deoxyadenosine; L-homocysteine.

Boundary reactions, cytosol, both ways: 4,5-dihydroxy-2,3-pentanedione; Produced biomass.

Boundary reactions, extracellular space, both ways: meso-2,6-Diaminoheptanedioate; 2-Hydroxyphenylacetate; L-dopa; 3-methyl-2-oxopentanoate; 4-Aminobenzoate; 4-hydroxybenzoate; 5-hydroxy-L-tryptophan; acetate; acetaldehyde; N-acetyl-D-glucosamine; Adenosine; Adenosylcobalamin; L-alanine; L-alanyl-L-aspartate; L-alanyl-L-glutamine; L-alanyl-L-glutamate; L-alanylglycine; L-alanyl-L-histidine; L-alanyl-L-leucine; L-alanyl-L-threonine; L-arabinose; Arbutin; L-argininium(1+); Arsenobetaine; L-asparagine; L-aspartate(1-); calcium(2+); Cob(I)alamin; Cob(II)alamin; Cadmium; cellobiose; L-cysteinylglycine; Choline; Citrate; Chloride; carbon dioxide; Co2+; cytosine; Cu2+; Cyanate; L-cysteine; Cytidine; 2-deoxyadenosine; Deoxycytidine; Deoxyguanosine; Deoxyinosine; dopaminium(1+); 2-deoxy-D-ribose; Deoxyuridine; ethanol; Fe2+; Fe3+; Ferrichrome; Formate; D-Fructose; L-Fucose 1-phosphate; Fumarate; D-Glucose 6-phosphate; D-Galactose; galactitol; D-Glucosamine; glycolaldehyde; D-glucose; L-glutamine; L-glutamate(1-); Glycine; Glycyl-L-asparagine; Glycyl-L-aspartate; glycine betaine; Glycerol; Glycerol 3-phosphate; Gly-Cys; Glycyl-L-glutamine; Glycyl-L-glutamate; Glycylleucine; Glycyl-L-methionine; Glycylphenylalanine; Glycylproline; Glycyl-L-tyrosine; Reduced glutathione; Guanine; proton; Water; Hydrogen sulfide; Hexadecanoate (n-C16:0); Hg2+; L-histidine; histamium; Hypoxanthine; L-isoleucine; indole-3-acetate; Indole; Inosine; potassium; (R)-lactate; (S)-lactate; L-leucine; L-lysinium(1+); (S)-malate(2-); Maltose; Maltohexaose; maltotriose; D-Mannose; D-Mannose 6-phosphate; D-Methionine; L-methionine; L-methionyl-L-alanine; L-methionine-R-sulfoxide; L-Methionine Sulfoxide; magnesium; Mn2+; D-Mannitol; Nitrogen; Nitrous oxide; Sodium; Nicotinate; Ammonium; O2; octadecanoate (n-C18:0); Ornithine; Lead; L-phenylalanine; hydrogenphosphate; (R)-Pantothenate; propionate; Diphosphate; Phenylpropanoate; L-proline; Putrescine; Pyridoxamine; Pyridoxal; Pyridoxine; D-ribose; Salicin; D-glucitol; L-serine; sulfate; Spermidine; serotonin(1+); Succinate; Sucrose; Thiamin; L-threonine; Thymidine; Trehalose; L-tryptophan; tryptaminium; thiosulfate(2-); tetradecanoate (n-C14:0); tyraminium.

Boundary reactions, extracellular space, both ways: L-tyrosine; uracil; Uridine; L-valine; Xanthine; Zinc.